TCA cycle IV (2-oxoglutarate decarboxylase) in Betaproteobacteria bacterium
Subsystem of Betaproteobacteria_bacterium (AuReMe/HoloInteract), a genome-scale metabolic model of Betaproteobacteria bacterium. It holds 5 reactions and 5 genes.

1. fumarate hydratase (FUMHYDR-RXN)
   (S)-malate <=> fumarate + H2O  (cytosol)
   Genes: IPN24_20465

2. succinate dehydrogenase flavoprotein subunit (RXN-14971)
   an electron-transfer quinone + succinate <=> an electron-transfer quinol + fumarate  (cytosol)
   Genes: IPN24_01875

3. NADP-dependent isocitrate dehydrogenase (ISOCITDEH-RXN)
   D-threo-isocitrate + NADP+ <=> 2-oxoglutarate + CO2 + NADPH  (cytosol)
   Genes: IPN24_13005

4. malate dehydrogenase (MALATE-DEH-RXN)
   (S)-malate + NAD+ <=> oxaloacetate + NADH + H+  (cytosol)
   Genes: IPN24_01855

5. citrate (Si)-synthase (CITSYN-RXN)
   acetyl-CoA + H2O + oxaloacetate => citrate + CoA + H+  (cytosol)
   Genes: IPN24_01890